479117.4 (emmamglass/ProbioticsAndWomensHealth): Lysine degradation
Organism: Brevibacterium ravenspurgense
3 reactions and 3 genes.
The model file names no subsystems; reactions are grouped by the subsystem or pathway that their identifiers have in BiGG, VMH, KEGG or MetaCyc, so a group may be only a fragment of its pathway.
The model names genes by KEGG entries, such as bri:FDF13_06420. These are probably homologs, not this organism's own genes.

1. glutarate-semialdehyde:NAD+ oxidoreductase, EC 1.2.1.20
   5-Oxopentanoate + H2O + NAD <=> Glutarate + NADH + 2 H+  (cytosol)
   Genes: bri:FDF13_06420 or bri:FDF13_13975

2. L-Pipecolate:NAD+ 2-oxidoreductase, EC 1.5.1.1, 1.5.1.21
   L-Pipecolate + NAD <=> delta1-Piperideine-2-carboxylate + NADH + H+  (cytosol)
   Genes: arm:ART_2600

3. L-Pipecolate:NADP+ 2-oxidoreductase, EC 1.5.1.1, 1.5.1.21
   NADP + L-Pipecolate <=> NADPH + H+ + delta1-Piperideine-2-carboxylate  (cytosol)
   Genes: arm:ART_2600

Genes: bri:FDF13_06420, bri:FDF13_13975, arm:ART_2600